# Phosphatidylcholine/Phosphatidylethanolamine Biosynthesis PC(18:3(9Z,12Z,15Z)/20:3(5Z,8Z,11Z)) | PE(18:3(9Z,12Z,15Z)/20:3(5Z,8Z,11Z)) (SMP0100249, PW101276)

Organism: Caenorhabditis elegans
Category: Metabolic

## Summary
Phosphatidylcholines (PC) are a class of phospholipids that incorporate a phosphocholine headgroup into a diacylglycerol backbone. They are the most abundant phospholipid in eukaryotic cell membranes and has both structural and signalling roles. In eukaryotes, there exist two phosphatidylcholine biosynthesis pathways: the Kennedy pathway and the methylation pathway. The Kennedy pathway begins with the direct phosphorylation of free choline into phosphocholine followed by conversion into CDP-choline and subsequently phosphatidylcholine. It is the major synthesis route in animals. In the visualization, all enzymes that are dark green in colour are membrane-localized. The first reaction of the Kennedy pathway involves the cytosol-localized enzyme choline/ethanolamine kinase catalyzing the conversion of choline into phosphocholine. Second, choline-phosphate cytidylyltransferase, localized to the endoplasmic reticulum membrane, catalyzes the conversion of phosphocholine to CDP-choline. Last, choline/ethanolaminephosphotransferase catalyzes phosphatidylcholine biosynthesis from CDP-choline. It requires either magnesium or manganese ions as cofactors. A parallel Kennedy pathway forms phosphatidylethanolamine from ethanolamine. Phosphatidylethanolamines (PE) are a class of phospholipids that incorporate a phosphoric acid headgroup into a diacylglycerol backbone. They are the second most abundant phospholipid in eukaryotic cell membranes, and contrary to phosphatidylcholine, they are concentrated with phosphatidylserine in the cell membrane's inner leaflet. Phosphatidylethanolamine is also synthesized from phosphatidylserine at the mitochondrial inner membrane by phosphatidylserine decarboxylase. Phosphatidylserine, itself, is synthesized using a base-exchange reaction with phosphatidylcholine. This reaction is catalyzed by phosphatidylserine synthase which is located in the endoplasmic reticulum membrane.

## Steps
1. Ethanolamine + Adenosine triphosphate => Adenosine diphosphate + Hydrogen Ion + O-Phosphoethanolamine; catalyst: Putative choline kinase B3 (ckb-3); EC 2.7.1.82
2. Cytidine triphosphate + O-Phosphoethanolamine => CDP-Ethanolamine + Pyrophosphate; catalyst: Phosphocholine CYtidylylTransferase (pcyt-2.1); EC 2.7.7.14
3. CDP-Ethanolamine + DG(18:3(9Z,12Z,15Z)/20:3(5Z,8Z,11Z)/0:0) => Cytidine monophosphate + PE(18:3(9Z,12Z,15Z)/20:3(5Z,8Z,11Z)); catalyst: Choline/EthanolaminePhosphoTransferase (cept-1)
4. Transport: PE(18:3(9Z,12Z,15Z)/20:3(5Z,8Z,11Z)) [Endoplasmic Reticulum Membrane] => PE(18:3(9Z,12Z,15Z)/20:3(5Z,8Z,11Z)) [Mitochondrial Inner Membrane]
5. Transport: PS(18:3(9Z,12Z,15Z)/20:3(5Z,8Z,11Z)) [Endoplasmic Reticulum Membrane] => PS(18:3(9Z,12Z,15Z)/20:3(5Z,8Z,11Z)) [Mitochondrial Inner Membrane]
6. PS(18:3(9Z,12Z,15Z)/20:3(5Z,8Z,11Z)) => PE(18:3(9Z,12Z,15Z)/20:3(5Z,8Z,11Z)) + Carbon dioxide; catalyst: Phosphatidylserine decarboxylase proenzyme, mitochondrial (psd-1)
7. Choline + Adenosine triphosphate => Adenosine diphosphate + Phosphorylcholine; catalyst: Putative choline kinase B3 (ckb-3)
8. Cytidine triphosphate + Phosphorylcholine => CDP-Choline + Pyrophosphate; catalyst: Putative choline-phosphate cytidylyltransferase (pcyt-1); EC 2.7.7.15
9. DG(18:3(9Z,12Z,15Z)/20:3(5Z,8Z,11Z)/0:0) + CDP-Choline => Cytidine monophosphate + PC(18:3(9Z,12Z,15Z)/20:3(5Z,8Z,11Z)) + Hydrogen Ion; catalyst: Choline/EthanolaminePhosphoTransferase (cept-1)
10. PC(18:3(9Z,12Z,15Z)/20:3(5Z,8Z,11Z)) + L-Serine => PS(18:3(9Z,12Z,15Z)/20:3(5Z,8Z,11Z)) + Choline; catalyst: PhosphatidylSerine SYnthase (pssy-1); EC 2.7.8.-

## Proteins
PhosphatidylSerine SYnthase (pssy-1, Q09643); Phosphocholine CYtidylylTransferase (pcyt-2.1, X5LPX5); Putative choline-phosphate cytidylyltransferase (pcyt-1, P49583); Phosphatidylserine decarboxylase proenzyme, mitochondrial (psd-1, Q10949); Choline/EthanolaminePhosphoTransferase (cept-1, G5EC09); Putative choline kinase B3 (ckb-3, P46560)

## Metabolites
Adenosine diphosphate; Adenosine triphosphate; CDP-Choline; CDP-Ethanolamine; Carbon dioxide; Choline; Cytidine monophosphate; Cytidine triphosphate; DG(18:3(9Z,12Z,15Z)/20:3(5Z,8Z,11Z)/0:0); Ethanolamine; Hydrogen Ion; L-Serine; O-Phosphoethanolamine; PC(18:3(9Z,12Z,15Z)/20:3(5Z,8Z,11Z)); PE(18:3(9Z,12Z,15Z)/20:3(5Z,8Z,11Z)); PS(18:3(9Z,12Z,15Z)/20:3(5Z,8Z,11Z)); Phosphorylcholine; Pyrophosphate

## References
PMID 28978773, PMID 26121959